AGORA2 Parabacteroides distasonis CL03T12C09: Methane metabolism
Organism: Parabacteroides distasonis CL03T12C09
5 reactions and 10 genes.
Reactions are grouped by the subsystem they have in other AGORA2 strains.

1. 6-phospho-3-hexuloisomerase (6P3HXI), EC 5.3.1.27
   D-arabino-6-Phospho-hex-3-ulose <-> D-Fructose 6-phosphate  (cytoplasm)
   Genes: WP_005854118.1 or WP_005858771.1 or WP_005857454.1 or WP_005861126.1 or WP_034527255.1 or HMPREF1075_RS09085

2. alpha,beta-Dihydroxyethyl-TPP:formaldehyde glycolaldehydetransferase (FALDGAT)
   alpha,beta-Dihydroxyethyl-ThDP + formaldehyde <-> glycerone + H+ + Thiamine diphosphate  (cytoplasm)
   Genes: WP_005861042.1

3. D-Xylulose-5-phosphate:formaldehyde glycolaldehydetransferase (X5PGAT)
   formaldehyde + D-xylulose 5-phosphate(2-) <-> glycerone + Glyceraldehyde 3-phosphate  (cytoplasm)
   Genes: WP_005861042.1

4. 5,10-Methylenetetrahydromethanopterin: NADP+ Oxidoreductase (MTHMOR)
   5,10-Methylenetetrahydromethanopterin + NADP+ <-> 5,10-Methenyl-5,6,7,8-tetrahydromethanopterin + NADPH  (cytoplasm)
   Genes: WP_005854238.1

5. Sulfopyruvate decarboxylase (SPYRD)
   3-Sulfopyruvate -> CO2 + Sulfoacetaldehyde  (cytoplasm)
   Genes: WP_005855514.1 or HMPREF1075_RS04280

Genes: WP_005854118.1, WP_005858771.1, WP_005857454.1, WP_005861126.1, WP_034527255.1, HMPREF1075_RS09085, WP_005861042.1, WP_005854238.1, WP_005855514.1, HMPREF1075_RS04280